One subsystem of AGORA 1.03 Leptotrichia buccalis C-1013-b, a genome-scale metabolic model of Leptotrichia buccalis C-1013-b: 7 reactions and 8 genes.

1. arabinose-5-phosphate isomerase, EC 5.3.1.13
   D-ribulose 5-phosphate(2-) <-> D-Arabinose 5-phosphate  (cytosol)
   Genes: g.1972.peg.1023

2. L-arabinose isomerase, EC 5.3.1.4, 5.3.1.5
   L-arabinose <-> L-Ribulose  (cytosol)
   Genes: g.1972.peg.1830

3. D ribose aldose ketose isomerase
   D-ribose <-> D-ribulose  (cytosol)
   Genes: g.1972.peg.2060

4. lacaldehyde reductase (R-propane-1,2-diol forming), EC 1.1.1.77
   proton + (R)-lactaldehyde + Nicotinamide adenine dinucleotide - reduced <-> (R)-propane-1,2-diol + Nicotinamide adenine dinucleotide  (cytosol)
   Genes: g.1972.peg.594

5. ATP:D-ribulose-5-phosphate 1-phosphotransferase
   ATP + D-ribulose 5-phosphate(2-) <-> ADP + proton + D-Ribulose 1,5-bisphosphate  (cytosol)
   Genes: g.1972.peg.1625 or g.1972.peg.324

6. L-ribulose-5-phosphate 3-epimerase
   L-Ribulose 5-phosphate <-> L-Xylulose 5-phosphate  (cytosol)
   Genes: 523794.5.peg.2216

7. xylose isomerase, EC 5.3.1.5
   aldehydo-D-xylose <-> D-xylulose  (cytosol)
   Genes: g.1972.peg.1651

Genes: g.1972.peg.1023, g.1972.peg.1830, g.1972.peg.2060, g.1972.peg.594, g.1972.peg.1625, g.1972.peg.324, 523794.5.peg.2216, g.1972.peg.1651

Subsystem: Pentose and glucuronate interconversions